Arginine and proline metabolism in an organism or community that the file does not name
Subsystem of NT5011 (franciscozorrilla/melanie_screen_GEMs), a genome-scale metabolic model of an organism or community that the file does not name. It holds 28 reactions and 18 genes.
The model file names no subsystems; reactions are grouped by the subsystem or pathway that their identifiers have in BiGG, VMH, KEGG or MetaCyc, so a group may be only a fragment of its pathway.

- N2-Acetyl-L-ornithine + H2O -> Acetate + Ornithine in the cytosol. Acetylornithine deacetylase (EC 3.5.1.16), no gene assigned.
- Carbamoyl phosphate + Ornithine <-> L-Citrulline + H+ + Phosphate in the cytosol. Ornithine carbamoyltransferase (EC 2.1.3.3), encoded by NZ_LR027880_1_3782.
- L-Aspartate + ATP + L-Citrulline -> AMP + N(omega)-(L-Arginino)succinate + H+ + Diphosphate in the cytosol. Argininosuccinate synthase (EC 6.3.4.5), encoded by NZ_LR027880_1_2777.
- N(omega)-(L-Arginino)succinate <-> L-Arginine + Fumarate in the cytosol. Argininosuccinate lyase (EC 4.3.2.1), encoded by NZ_LR027880_1_1749.
- L-Arginine + H+ -> Agmatine + CO2 in the cytosol. Arginine decarboxylase (EC 4.1.1.19), encoded by NZ_LR027880_1_2841.
- Agmatine + H2O -> Putrescine + Urea in the cytosol. Agmatinase (EC 3.5.3.11), no gene assigned.
- S-Adenosylmethioninamine + Putrescine -> 5-Methylthioadenosine + H+ + Spermidine in the cytosol. Spermidine synthase (EC 2.5.1.16), encoded by NZ_LR027880_1_2840.
- 5-Methylthioadenosine + H2O -> 5-Methylthio-D-ribose + Adenine in the cytosol. Methylthioadenosine nucleosidase (EC 3.2.2.9), encoded by NZ_LR027880_1_3014.
- 5-Methylthio-D-ribose + ATP -> ADP + H+ + 5-Methylthio-5-deoxy-D-ribose 1-phosphate in the cytosol. 5-methylthioribose kinase (EC 2.7.1.100), no gene assigned.
- 5-Methylthio-5-deoxy-D-ribose 1-phosphate <-> 5-Methylthio-5-deoxy-D-ribulose 1-phosphate in the cytosol. 5-methylthioribose-1-phosphate isomerase (EC 5.3.1.23), encoded by NZ_LR027880_1_3272.
- 5-Methylthio-5-deoxy-D-ribulose 1-phosphate -> H2O + 2,3-diketo-5-methylthio-1-phosphopentane in the cytosol. 5-Methylthio-5-deoxy-D-ribulose 1-phosphate dehydratase (EC 4.2.1.109), no gene assigned.
- H2O + O2 + 2,3-diketo-5-methylthio-1-phosphopentane -> Formate + 2 H+ + Phosphate + 2-keto-4-methylthiobutyrate in the cytosol. 2,3-diketo-5-methylthio-1-phosphopentane degradation reaction, no gene assigned.
- L-Glutamate + 2-keto-4-methylthiobutyrate -> 2-Oxoglutarate + L-Methionine in the cytosol. 2-keto-4-methylthiobutyrate transamination (EC 2.6.1.5, 2.6.1.57), encoded by NZ_LR027880_1_2780.
- N2-Acetyl-L-ornithine + 2-Oxoglutarate <-> N-Acetyl-L-glutamate 5-semialdehyde + L-Glutamate in the cytosol. Acetylornithine transaminase (EC 2.6.1.11), encoded by NZ_LR027880_1_2772.
- N-Acetyl-L-glutamate 5-semialdehyde + Nicotinamide adenine dinucleotide phosphate + Phosphate <-> N-Acetyl-L-glutamyl 5-phosphate + H+ + Nicotinamide adenine dinucleotide phosphate - reduced in the cytosol. N-acetyl-g-glutamyl-phosphate reductase (EC 1.2.1.38), encoded by NZ_LR027880_1_2776.
- Acetyl-CoA + L-Glutamate -> N-Acetyl-L-glutamate + Coenzyme A + H+ in the cytosol. N-acetylglutamate synthase (EC 2.3.1.1), encoded by NZ_LR027880_1_2774.
- N-Acetyl-L-glutamate + ATP -> N-Acetyl-L-glutamyl 5-phosphate + ADP in the cytosol. Acetylglutamate kinase (EC 2.7.2.8), encoded by NZ_LR027880_1_2773.
- ATP + L-Glutamate -> ADP + L-Glutamate 5-phosphate in the cytosol. Glutamate 5-kinase (EC 2.7.2.11), encoded by NZ_LR027880_1_1780.
- L-Glutamate 5-phosphate + H+ + Nicotinamide adenine dinucleotide phosphate - reduced -> L-Glutamate 5-semialdehyde + Nicotinamide adenine dinucleotide phosphate + Phosphate in the cytosol. Glutamate-5-semialdehyde dehydrogenase (EC 1.2.1.41), encoded by NZ_LR027880_1_1783.
- L-Glutamate 5-semialdehyde -> 1-Pyrroline-5-carboxylate + H+ + H2O in the cytosol. L-glutamate 5-semialdehyde dehydratase (spontaneous), spontaneous (no gene).
- 1-Pyrroline-5-carboxylate + 2 H+ + Nicotinamide adenine dinucleotide phosphate - reduced -> Nicotinamide adenine dinucleotide phosphate + L-Proline in the cytosol. Pyrroline-5-carboxylate reductase (EC 1.5.1.2), encoded by NZ_LR027880_1_3162.
- 1-Pyrroline-5-carboxylate + 2 H+ + Nicotinamide adenine dinucleotide - reduced -> Nicotinamide adenine dinucleotide + L-Proline in the cytosol. Pyrroline-5-carboxylate reductase(nadh) (EC 1.5.99.8), encoded by NZ_LR027880_1_3162.
- L-Glutamate 5-phosphate + H+ + Nicotinamide adenine dinucleotide - reduced -> L-Glutamate 5-semialdehyde + Nicotinamide adenine dinucleotide + Phosphate in the cytosol. Glutamate 5 semialdehyde dehydrogenase (EC 1.2.1.41), encoded by NZ_LR027880_1_1783.
- 2-Oxoglutarate + Ornithine -> L-Glutamate + L-Glutamate 5-semialdehyde in the cytosol. Ornithine transaminase (EC 2.6.1.13), encoded by NZ_LR027880_1_2772.
- H+ + Ornithine -> CO2 + Putrescine in the cytosol. Ornithine Decarboxylase (EC 4.1.1.17), encoded by NZ_LR027880_1_2841.
- S-Adenosyl-L-methionine + H+ -> S-Adenosylmethioninamine + CO2 in the cytosol. Adenosylmethionine decarboxylase (EC 4.1.1.50), no gene assigned.
- H2O + L-Prolinylglycine -> Glycine + L-Proline in the cytosol. Aminopeptidase (pro-gly), encoded by NZ_LR027880_1_1847.
- 2 ATP + L-Glutamine + H2O + Bicarbonate -> 2 ADP + Carbamoyl phosphate + L-Glutamate + 2 H+ + Phosphate in the cytosol. Carbamoyl-phosphate synthase (glutamine-hydrolysing) (EC 6.3.5.5), encoded by NZ_LR027880_1_609 or (NZ_LR027880_1_609 and NZ_LR027880_1_610).